A KEGG organism pathway
Organism: Haloarcula sp. CBA1115 (Prokaryotes > Archaea > Methanobacteriota > Haloarcula)
Genes are placed on KEGG's reference pathway by orthology. The organism may not use every step.

[Genes]
SG26_12000: enolase [K01689; EC 4.2.1.11]
SG26_05325: ribonuclease R [K12573; EC 3.1.13.1]
SG26_12045: ribonuclease J [K12574; EC 3.1.-.-]
dnaK (SG26_10760): molecular chaperone DnaK [K04043]
SG26_18580: polyphosphate kinase [K00937; EC 2.7.4.1]

Name of this pathway: RNA degradation - Haloarcula sp. CBA1115
KEGG pathway hab03018
Class: Genetic Information Processing > Folding, sorting and degradation
